# Acarbose and validamycin biosynthesis - Aureimonas sp. AU20
KEGG pathway aua00525
Organism: Aureimonas sp. AU20 (Prokaryotes > Bacteria > Alphaproteobacteria > Aureimonas)
Derived from the reference map by orthology, which does not show that the pathway is active here.
Class: Metabolism > Biosynthesis of other secondary metabolites

Reactions
  D-Glucose 1-phosphate => dTDP-glucose. dTTP + D-Glucose 1-phosphate <=> Diphosphate + dTDP-glucose (R02328, EC 2.7.7.24). Catalysed by glucose-1-phosphate thymidylyltransferase: M673_14020.
  dTDP-glucose => dTDP-4-oxo-6-deoxy-D-glucose. dTDP-glucose <=> dTDP-4-oxo-6-deoxy-D-glucose + H2O (R06513, EC 4.2.1.46). Catalysed by dTDP-glucose 4,6-dehydratase: M673_14010.
